AGORA2 Enterococcus faecium UAA1484: Bile acid metabolism
Organism: Enterococcus faecium UAA1484
4 reactions and 3 genes.

reaction | equation | compartment | EC | gene rule | PMID
GCDCHOLBHSe: Glycochenodeoxycholate hydrolysis by bile salt hydrolase (EC 3.5.1.24) | glycochenodeoxycholate + H2O => chenodeoxycholate + Glycine + H+ | extracellular space | - | 1158555.3.1928.peg or 1158555.3.1929.peg or 1158555.3.2053.peg | -
GCHOLBHSe: Glycocholate hydrolysis by bile salt hydrolase (EC 3.5.1.24) | glycocholate + H2O => Cholate + Glycine + H+ | extracellular space | - | 1158555.3.1928.peg or 1158555.3.1929.peg or 1158555.3.2053.peg | -
TCDCHOLBHSe: Taurochenodeoxycholate hydrolysis by bile salt hydrolase (EC 3.5.1.24, EC 3.5.1.74) | H2O + taurochenodeoxycholate => chenodeoxycholate + H+ + Taurine | extracellular space | - | 1158555.3.1928.peg or 1158555.3.1929.peg or 1158555.3.2053.peg | -
TCHOLBHSe: Taurocholate hydrolysis by bile salt hydrolase (EC 3.5.1.24) | H2O + taurocholate => Cholate + H+ + Taurine | extracellular space | - | 1158555.3.1928.peg or 1158555.3.1929.peg or 1158555.3.2053.peg | -

Genes: 1158555.3.1928.peg, 1158555.3.1929.peg, 1158555.3.2053.peg